Lactobacillus plantarum strain FlyG10.1.9 (Tjmoutinho/Lactobacillus), a genome-scale metabolic model of Lactiplantibacillus plantarum: subsystems with one or two reactions
The model file names no subsystems; reactions are grouped by the subsystem or pathway that their identifiers have in BiGG, VMH, KEGG or MetaCyc, so a group may be only a fragment of its pathway.

Biosynthesis of siderophore group nonribosomal peptides
- H2O + Isochorismate -> Pyruvate + 2,3-Dihydroxy-2,3-dihydrobenzoate in the cytosol. Isochorismate pyruvate-hydrolase (EC 3.3.2.1), encoded by 1590_._616_._peg_._94.

Limonene and pinene degradation
- H2O + NAD + trans-2-Methyl-5-isopropylhexa-2,5-dienal <-> NADH + 2 H+ + trans-2-Methyl-5-isopropylhexa-2,5-dienoic acid in the cytosol. trans-2-Methyl-5-isopropylhexa-2,5-dienal dehydrogenase (EC 1.2.1.-), encoded by 1590_._616_._peg_._2017.
- H2O + NAD + cis-2-Methyl-5-isopropylhexa-2,5-dienal <-> NADH + 2 H+ + cis-2-Methyl-5-isopropylhexa-2,5-dienoic acid in the cytosol. cis-2-Methyl-5-isopropylhexa-2,5-dienal dehydrogenase (EC 1.2.1.-), encoded by 1590_._616_._peg_._2017.

S-adenosyl-L-methionine cycle I
- S-Ribosylhomocysteine -> Homocysteine + 4-5-dihydroxy-2-3-pentanedione in the cytosol. S-ribosylhomocysteine lyase (EC 4.4.1.21), encoded by 1590_._616_._peg_._3345.

superpathway of purines degradation in plants
- H2O + H+ + Guanosine <-> NH3 + Xanthosine in the cytosol. Guanosine aminohydrolase (EC 3.5.4.15), encoded by 1590_._616_._peg_._2032.

homospermidine biosynthesis
- Putrescine + Spermidine <-> 1,3-Propanediamine + Homospermidine in the cytosol. Spermidine:putrescine 4-aminobutyltransferase (propane-1,3-diamine-forming) (EC 2.5.1.44, 2.5.1.45), encoded by 1590_._616_._peg_._2823.

(aminomethyl)phosphonate degradation
- H2O + PPi -> 2 Phosphate + H+ in the cytosol. diphosphate phosphohydrolase (EC 3.6.1.1), encoded by 1590_._616_._peg_._262.

Tropane, piperidine and pyridine alkaloid biosynthesis
- 2 Putrescine <-> NH3 + Homospermidine in the cytosol. Putrescine:putrescine 4-aminobutyltransferase (ammonia-forming) (EC 2.5.1.44), encoded by 1590_._616_._peg_._2823.

Ascorbate and aldarate metabolism
- D-Mucic acid -> H2O + 5-Dehydro-4-deoxy-D-glucarate in the cytosol. galactarate hydro-lyase (5-dehydro-4-deoxy-D-glucarate-forming) (EC 4.2.1.42), encoded by 1590_._616_._peg_._2383 or 1590_._616_._peg_._3282 or 1590_._616_._peg_._3286.
- Phosphate + H+ + GDP-L-galactose <-> GDP + L-Galactose 1-phosphate in the cytosol. rxn07493 (EC 2.7.7.-, 2.7.7.69), encoded by 1590_._616_._peg_._294.

2-deoxy-D-glucose 6-phosphate degradation
- NAD + 2-Deoxy-D-gluconate <-> NADH + H+ + 3-Dehydro-2-deoxy-D-gluconate in the cytosol. 2-deoxy-D-gluconate 3-dehydrogenase (EC 1.1.1.125), encoded by 1590_._616_._peg_._369.

Inositol phosphate metabolism
- H2O + Inositol 1-phosphate -> Phosphate + L-Inositol in the cytosol. 1D-myo-Inositol 1-phosphate phosphohydrolase (EC 3.1.3.25), encoded by 1590_._616_._peg_._1004.
- H2O + Inositol 4-phosphate -> Phosphate + L-Inositol in the cytosol. 1D-myo-Inositol 4-phosphate phosphohydrolase (EC 3.1.3.25), encoded by 1590_._616_._peg_._1004.

pyruvate fermentation to opines
- H2O + NAD + beta-Alanopine <-> NADH + Pyruvate + H+ + beta-Alanine in the cytosol. N-(D-1-carboxyethyl)-beta-alanine:NAD+ oxidoreductase (beta-alanine-forming) (EC 1.5.1.26), encoded by 1590_._616_._peg_._290.

L-proline biosynthesis II (from arginine)
- H2O + 2 H+ + Citrulline <-> CO2 + NH3 + Ornithine in the cytosol. L-Citrulline N5-carbamoyldihydrolase (EC 3.5.1.20), encoded by 1590_._616_._peg_._1092 or 1590_._616_._peg_._1687 or 1590_._616_._peg_._2016 or 1590_._616_._peg_._404.

poly(ribitol phosphate) wall teichoic acid biosynthesis I (B. subtilis)
- UDP-N-acetyl-D-mannosamine + Undecaprenyl diphospho N-acetyl-glucosamine <-> UDP + N-Acetyl-beta-D-mannosaminyl-1,4-N-acetyl-D- glucosaminyldiphosphoundecaprenol in the cytosol. UDP-N-acetyl-D-mannosamine:N-acetyl-beta-D-glucosaminyldiphosphoundecaprenol beta-1,4-N-acetylmannosaminyltransferase (EC 2.4.1.187), encoded by 1590_._616_._peg_._978.

fructan biosynthesis
- 2 Sucrose <-> D-Glucose + 1F-beta-D-Fructosylsucrose in the cytosol. sucrose:sucrose 1'-beta-D-fructosyltransferase (EC 2.4.1.99), encoded by 1590_._616_._peg_._2705 or 1590_._616_._peg_._977.

glycerol degradation I
- Glycerol [cytosol] <-> Glycerol [extracellular]. glycerol transport in/out via diffusion reversible, encoded by 1590_._616_._peg_._1144 or 1590_._616_._peg_._1400 or 1590_._616_._peg_._1591 or 1590_._616_._peg_._1648 or 1590_._616_._peg_._3270.

citrate lyase activation
- ATP + Dephospho-CoA <-> Adenine + 2'-(5''-triphosphoribosyl)-3'-dephospho-CoA in the cytosol. ATP:3'-dephospho-CoA 5-triphosphoribosyltransferase (EC 2.4.2.52, 2.7.8.25), encoded by 1590_._616_._peg_._2231.

Clavulanic acid biosynthesis
- L-Arginine + Glyceraldehyde3-phosphate <-> Phosphate + H+ + L-N2-(2-Carboxyethyl)arginine in the cytosol. rxn03762 (EC 2.5.1.66), encoded by 1590_._616_._peg_._2064 or 1590_._616_._peg_._2219.

Synthesis and degradation of ketone bodies
- H2O + Acetyl-CoA + Acetoacetyl-CoA -> CoA + H+ + HMG-CoA in the cytosol. acetyl-CoA:acetoacetyl-CoA C-acetyltransferase (thioester-hydrolysing, carboxymethyl-forming) (EC 2.3.3.10, 4.1.3.5), encoded by 1590_._616_._peg_._2649.

Arachidonic acid metabolism
- 2 GSH + 15(S)-HPETE <-> H2O + Oxidized glutathione + 15(S)-HETE in the cytosol. Glutathione: 15-HPETE oxidoreductase (EC 1.11.1.9), encoded by 1590_._616_._peg_._1543.
- 2 GSH + 5(S)-HPETE <-> H2O + Oxidized glutathione + 5-HETE in the cytosol. Glutathione: 5-HPETE oxidoreductase (EC 1.11.1.9), encoded by 1590_._616_._peg_._1543.

Ether lipid metabolism
- CMP + 2 H+ + Plasmenylethanolamine <-> CDPethanolamine + 1-Alkenyl-2-acylglycerol in the cytosol. rxn07261 (EC 2.7.8.1), encoded by 1590_._616_._peg_._1836.
- CDPethanolamine + 1-Alkyl-2-acylglycerol <-> CMP + 2 H+ + 1-Alkyl-2-acylglycerophosphoethanolamine in the cytosol. CDPethanolamine:1-alkyl-2-acylglycerol ethanolaminephosphotransferase (EC 2.7.8.1), encoded by 1590_._616_._peg_._1836.

Lipoic acid metabolism
- ATP + Lipoate <-> PPi + Lipoyl-AMP in the cytosol. ATP:lipoate adenylyltransferase (EC 2.7.7.63), encoded by 1590_._616_._peg_._2742 or 1590_._616_._peg_._2816.

succinoglycan biosynthesis
- UDP-galactose + Undecaprenylphosphate <-> UMP + alpha-D-Galactosyl-diphosphoundecaprenol in the cytosol. UDP galactose:undecaprenyl-phosphate galactose phosphotransferase (EC 2.7.8.6), encoded by 1590_._616_._peg_._1045 or 1590_._616_._peg_._1943 or 1590_._616_._peg_._2387.

Polycyclic aromatic hydrocarbon degradation
- H2O + NAD + 1-Hydroxy-2-naphthaldehyde <-> NADH + 2 H+ + 1-Hydroxy-2-naphthoate in the cytosol. rxn03921 (EC 1.2.1.-), encoded by 1590_._616_._peg_._2017.
- H2O + NAD + o-Formylbenzoic acid <-> NADH + 2 H+ + Phthalate in the cytosol. 2-formylbenzoate:NAD+ oxidoreductase (EC 1.2.1.78), encoded by 1590_._616_._peg_._2017.

Chloroalkane and chloroalkene degradation
- NAD + trans-3-Chloro-2-propene-1-ol <-> NADH + H+ + 3-Chloroallyl aldehyde in the cytosol. trans-3-Chloro-2-propene-1-ol:NAD+ oxidoreductase (EC 1.1.1.1), encoded by 1590_._616_._peg_._1445 or 1590_._616_._peg_._1767 or 1590_._616_._peg_._2488 or 1590_._616_._peg_._3113 or 1590_._616_._peg_._99.
- NAD + cis-3-Chloro-2-propene-1-ol <-> NADH + H+ + cis-3-Chloroallyl aldehyde in the cytosol. cis-3-Chloro-2-propene-1-ol:NAD+ oxidoreductase (EC 1.1.1.1), encoded by 1590_._616_._peg_._1445 or 1590_._616_._peg_._1767 or 1590_._616_._peg_._2488 or 1590_._616_._peg_._3113 or 1590_._616_._peg_._99.

Flavone and flavonol biosynthesis
- S-Adenosyl-L-methionine + Apigenin <-> S-Adenosyl-homocysteine + H+ + Acacetin in the cytosol. S-Adenosyl-L-methionine:5,7,4'-trihydroxyflavone 4'-O-methyltransferase (EC 2.1.1.75), encoded by 1590_._616_._peg_._132 or 1590_._616_._peg_._463.

Butanoate metabolism
- ACTN <-> (S)-Acetoin in the cytosol. (R)-Acetoin racemase (EC 5.1.2.4), encoded by 1590_._616_._peg_._61.

rubber biosynthesis
- Isopentenyldiphosphate + Farnesyldiphosphate -> PPi + H+ + trans,trans,cis-Geranylgeranyl diphosphate in the cytosol. Farnesyl diphosphate:Isopentenyl diphosphate farnesyl cistransferase (EC 2.5.1.-), encoded by 1590_._616_._peg_._2632.

Nitrogen metabolism
- H2O + NADP + Nitrite <-> NADPH + H+ + Nitrate in the cytosol. nitrite:NADP+ oxidoreductase (EC 1.7.1.2, 1.7.1.3), encoded by 1590_._616_._peg_._552.

sophoraflavanone G biosynthesis
- DMAPP + Leachianone G <-> PPi + H+ + Sophoraflavanone G in the cytosol. dimethylallyl-diphosphate:leachianone-G 2''-dimethylallyltransferase (EC 2.5.1.71), encoded by 1590_._616_._peg_._18.

galactitol degradation
- NAD + Galactitol 1-phosphate <-> NADH + L-Tagatose 6-phosphate in the cytosol. galactitol-1-phosphate:NAD+ oxidoreductase (EC 1.1.1.251), encoded by 1590_._616_._peg_._413.

glycerol degradation V
- Phosphoenolpyruvate + Glycerone <-> Pyruvate + Glycerone-phosphate in the cytosol. Phosphoenolpyruvate:glycerone phosphotransferase (EC 2.7.1.121), encoded by 1590_._616_._peg_._1592 or 1590_._616_._peg_._1592 or 1590_._616_._peg_._1593 or (1590_._616_._peg_._1594 or 1590_._616_._peg_._1595).

Fatty Acid Degradation
- NAD + 1-Alcohol <-> NADH + H+ + RCHO in the cytosol. primary_alcohol:NAD+ oxidoreductase (EC 1.1.1.1, 1.1.1.71), encoded by 1590_._616_._peg_._1445 or 1590_._616_._peg_._1767 or 1590_._616_._peg_._2488 or 1590_._616_._peg_._3113 or 1590_._616_._peg_._99.
- 2 Acetyl-CoA -> CoA + Acetoacetyl-CoA in the cytosol. Acetyl-CoA:acetyl-CoA C-acetyltransferase (EC 2.3.1.9), no gene assigned.

heterolactic fermentation
- NAD + 6-Phospho-D-gluconate <-> NADH + CO2 + D-Ribulose5-phosphate in the cytosol. rxn11040 (EC 1.1.1.343, 1.1.1.44), encoded by 1590_._616_._peg_._1964 or 1590_._616_._peg_._759.

ATP biosynthesis
- ADP [cytosol] + Phosphate [cytosol] + 4 H+ [extracellular] <-> H2O [cytosol] + ATP [cytosol] + 3 H+ [cytosol]. F(1)-ATPase (EC 3.6.3.14, 7.1.2.2), encoded by 1590_._616_._peg_._2220 and 1590_._616_._peg_._2221 and 1590_._616_._peg_._2222 and 1590_._616_._peg_._2223.

D-Alanine metabolism
- L-Alanine <-> D-Alanine in the cytosol. alanine racemase (EC 5.1.1.1), encoded by 1590_._616_._peg_._1969 or 1590_._616_._peg_._744.
- ATP + 2 D-Alanine -> ADP + Phosphate + H+ + Ala-Ala in the cytosol. D-AlanineD-Alanine ligase (ADP-forming) (EC 6.3.2.4), no gene assigned.

Citrate cycle (TCA cycle)
- L-Malate <-> H2O + Fumarate in the cytosol. (S)-malate hydro-lyase (fumarate-forming) (EC 4.2.1.2), encoded by 1590_._616_._peg_._2361.

Lipopolysaccharide biosynthesis
- CTP + KDO -> PPi + H+ + CMP-KDO in the cytosol. CTP:3-deoxy-D-manno-octulosonate cytidylyltransferase (EC 2.7.7.38), encoded by 1590_._616_._peg_._2631.

superpathway of methylglyoxal degradation
- D-Lactate + Ubiquinone-8 -> Pyruvate + Ubiquinol-8 in the cytosol. D-lactate dehydrogenase (EC 1.1.-.-, 1.1.2.4, 1.1.5.-), encoded by 1590_._616_._peg_._2639 or 1590_._616_._peg_._2882.

aerobic respiration I (cytochrome c)
- NADH + H+ + Ubiquinone-8 -> NAD + Ubiquinol-8 in the cytosol. dihydronicotinamide adenine dinucleotide-coenzyme Q reductase (EC 1.6.5.2, 1.6.5.3, 1.6.5.9), encoded by 1590_._616_._peg_._1462.

dibenzothiophene desulfurization
- H2O + 2'-Hydroxybiphenyl-2-sulfinate <-> Sulfite + 2-Biphenylol in the cytosol. 2'-hydroxybiphenyl-2-sulfinate sulfohydrolase (EC 3.13.1.3), encoded by 1590_._616_._peg_._1569 or 1590_._616_._peg_._1572 or 1590_._616_._peg_._1588.

lactose degradation II
- H2O + 3-Ketolactose <-> beta-D-Glucose + 3-Keto-beta-D-galactose in the cytosol. 3-Ketolactose galactohydrolase (EC 3.2.1.23), encoded by 1590_._616_._peg_._339.

Carotenoid biosynthesis
- Violaxanthin <-> Neoxanthin in the cytosol. violaxanthin-neoxanthin isomerase (epoxide-opening) (EC 5.3.99.9), encoded by 1590_._616_._peg_._458 or 1590_._616_._peg_._950.
- 9'-cis-Neoxanthin <-> 9-cis-Violaxanthin in the cytosol. violaxanthin-neoxanthin isomerase (epoxide-opening) (EC 5.3.99.9), encoded by 1590_._616_._peg_._458 or 1590_._616_._peg_._950.

Cyanoamino acid metabolism
- (Z)-Phenylacetaldehyde oxime <-> H2O + Benzyl cyanide in the cytosol. (Z)-phenylacetaldehyde-oxime hydro-lyase (EC 4.99.1.7), encoded by 1590_._616_._peg_._1969.

ophiobolin F biosynthesis
- Isopentenyldiphosphate + Geranylgeranyl diphosphate -> PPi + H+ + pendp in the cytosol. geranylgeranyl-diphosphate:isopentenyl-diphosphate transtransferase (EC 2.5.1.81), encoded by 1590_._616_._peg_._1200 or 1590_._616_._peg_._1201.

Metabolism of xenobiotics by cytochrome P450
- NADH + H+ + Chloral hydrate <-> H2O + NAD + Trichloroethanol in the cytosol. Trichloroethanol:NAD+ oxidoreductase (EC 1.1.1.1), encoded by 1590_._616_._peg_._1445 or 1590_._616_._peg_._1767 or 1590_._616_._peg_._2488 or 1590_._616_._peg_._3113 or 1590_._616_._peg_._99.

Glycosphingolipid biosynthesis - ganglio series
- CMP-N-acetylneuraminate + GM3 <-> CMP + H+ + GD3 in the cytosol. CMP-N-acetylneuraminate:alpha-N-acetylneuraminyl-2,3-beta-D-galactoside alpha-2,8-N-acetylneuraminyltransferase (EC 2.4.99.8), encoded by 1590_._616_._peg_._41.
- H2O + GM1 <-> Galactose + GM2 in the cytosol. D-Galactosyl-N-acetyl-D-galactosaminyl-(N-acetylneuraminyl)-D- galactosyl-D-glucosylceramide galactohydrolase (EC 3.2.1.23), encoded by 1590_._616_._peg_._339.

Benzoate degradation
- H+ + 4-Carboxymuconolactone -> CO2 + 3-oxoadipate-enol-lactone in the cytosol. 4-Carboxymuconolactone carboxy-lyase (EC 4.1.1.44), encoded by 1590_._616_._peg_._3132.
- H2O + NAD + CO2 + Quinol -> NADH + O2 + 2 H+ + 4-Hydroxybenzoate in the cytosol. 4-hydroxybenzoate,NADH:oxygen oxidoreductase (1-hydroxylating, decarboxylating) (EC 1.14.13.64), no gene assigned.

L-methionine salvage from L-homocysteine
- Homocysteine + S-Methyl-L-methionine <-> 2 L-Methionine + H+ in the cytosol. S-methylmethionine homocysteine transmethylase (EC 2.1.1.10), encoded by 1590_._616_._peg_._2112.

Zeatin biosynthesis
- ATP + DMAPP <-> PPi + H+ + Isopentenyl-ATP in the cytosol. 2-Isopentenyl-diphosphate:ATP delta2-isopentenyltransferase (EC 2.5.1.-, 2.5.1.112), encoded by 1590_._616_._peg_._575.
- ADP + DMAPP <-> PPi + H+ + Isopentenyl-ADP in the cytosol. 2-Isopentenyl-diphosphate:ADP delta2-isopentenyltransferase (EC 2.5.1.-, 2.5.1.112), encoded by 1590_._616_._peg_._575.

L-lysine biosynthesis V
- NADPH + H+ + N2-Acetyl-L-aminoadipyl-delta-phosphate -> NADP + Phosphate + N2-Acetyl-L-aminoadipate semialdehyde in the cytosol. rxn04658 (EC 1.2.1.-), encoded by 1590_._616_._peg_._2017.

Sesquiterpenoid and triterpenoid biosynthesis
- Farnesyldiphosphate <-> PPi + H+ + alpha-Farnesene in the cytosol. (2E,6E)-farnesyl-diphosphate lyase [(3E,6E)-alpha-farnesene-forming] (EC 4.2.3.46), encoded by 1590_._616_._peg_._2618.

Drug metabolism - other enzymes
- PRPP + 5-FU <-> PPi + 5-Fluorouridine monophosphate in the cytosol. 5-fluorouridine monophosphate:diphosphate phospho-alpha-D-ribosyl-transferase (EC 2.4.2.10), encoded by 1590_._616_._peg_._2751 or 1590_._616_._peg_._2752.
- H2O + H+ + 5'-Deoxy-5-fluorocytidine <-> NH3 + Doxifluridine in the cytosol. 5'-deoxy-5-fluorocytidine aminohydrolase (EC 3.5.4.5), encoded by 1590_._616_._peg_._38.

Styrene degradation
- H2O + Acrylamide -> NH3 + Acrylate in the cytosol. AMID5 (EC 3.5.1.4), encoded by 1590_._616_._peg_._1351.

C5-Branched dibasic acid metabolism
- CO2 + 2-Oxobutyrate <-> H+ + Methyloxaloacetate in the cytosol. methyloxaloacetate carboxy-lyase (2-oxobutanoate-forming) (EC 4.1.1.3), encoded by 1590_._616_._peg_._167.

Tyrosine metabolism
- O2 + 2 p-hydroxyphenylpyruvate <-> 2 CO2 + 2 4-Hydroxyphenylacetate in the cytosol. 4-Hydroxyphenylpyruvate:oxygen oxidoreductase (decarboxylating) (EC 1.2.3.13), encoded by 1590_._616_._peg_._2827 or 1590_._616_._peg_._2858 or 1590_._616_._peg_._2860 or 1590_._616_._peg_._442 or 1590_._616_._peg_._444.
- NAD + 3,4-Dihydroxyphenylethyleneglycol <-> NADH + H+ + 3,4-Dihydroxymandelaldehyde in the cytosol. 3,4-Dihydroxyphenylethyleneglycol:NAD+ oxidoreductase (EC 1.1.1.1), encoded by 1590_._616_._peg_._1445 or 1590_._616_._peg_._1767 or 1590_._616_._peg_._2488 or 1590_._616_._peg_._3113 or 1590_._616_._peg_._99.

sedoheptulose bisphosphate bypass
- ATP + Sedoheptulose7-phosphate <-> ADP + H+ + Sedoheptulose 1,7-bisphosphate in the cytosol. ATP:Sedoheptulose 7-phosphate 1-phosphotransferase (EC 2.7.1.11), encoded by 1590_._616_._peg_._2492 or (1590_._616_._peg_._2140 or 1590_._616_._peg_._861 or 1590_._616_._peg_._862).

pentose phosphate pathway (oxidative branch) I
- NADP + D-glucose-6-phosphate <-> NADPH + H+ + 6-phospho-D-glucono-1-5-lactone in the cytosol. D-glucose-6-phosphate:NADP+ 1-oxidoreductase (EC 1.1.1.363, 1.1.1.49), encoded by 1590_._616_._peg_._2787.

superpathway of pentose and pentitol degradation
- D-Arabinonate <-> H2O + 2-Dehydro-3-deoxy-D-xylonate in the cytosol. D-Arabinonate hydro-lyase (EC 4.2.1.5), encoded by 1590_._616_._peg_._1620.

superpathway of ergosterol biosynthesis I
- NADP + 2 PPi + H+ + Supraene -> NADPH + 2 Farnesyldiphosphate in the cytosol. Squalene synthase (EC 2.5.1.21), no gene assigned.

L-isoleucine degradation I
- NAD + CoA + 3MOP -> NADH + CO2 + 2-Methylbutyryl-CoA in the cytosol. (S)-3-methyl-2-oxopentanoate:NAD+ 2-oxidoreductase (CoA-methylbutanoylating) (EC 1.2.1.-, 1.2.1.25), no gene assigned.

L-leucine degradation I
- NAD + CoA + 4MOP -> NADH + CO2 + Isovaleryl-CoA in the cytosol. 4-methyl-2-oxopentanoate:NAD+ oxidoreductase (CoA-mehtylpropanoylating) (EC 1.2.1.25), no gene assigned.

enterobacterial common antigen biosynthesis
- UDP-N-acetylglucosamine + Undecaprenylphosphate -> UMP + Undecaprenyl diphospho N-acetyl-glucosamine in the cytosol. UDP-N-acetyl-D-glucosamine:undecaprenyl-phosphate N-acetyl-D-glucosamine phosphotransferase (EC 2.7.8.33), no gene assigned.